FNED7-bin-9 (celawson87/reverseEcology): Drug metabolism - cytochrome P450
Organism: an organism or community that the file does not name
3 reactions and 3 genes.
The model file names no subsystems; reactions are grouped by the subsystem or pathway that their identifiers have in BiGG, VMH, KEGG or MetaCyc, so a group may be only a fragment of its pathway.

- NAD + 4-Hydroxy-5-phenyltetrahydro-1,3-oxazin-2-one ⇌ NADH + H+ + 5-Phenyl-1,3-oxazinane-2,4-dione in the cytosol. 4-hydroxy-5-phenyltetrahydro-1,3-oxazin-2-one:NAD+ oxidoreductase (EC 1.1.1.1), encoded by FNED7-bin-9_CDS_2421 or FNED7-bin-9_CDS_1652 or FNED7-bin-9_CDS_1542.
- NADH + H+ + Aldophosphamide ⇌ NAD + Alcophosphamide in the cytosol. alcophosphamide:NAD+ oxidoreductase (EC 1.1.1.1), encoded by FNED7-bin-9_CDS_2421 or FNED7-bin-9_CDS_1542 or FNED7-bin-9_CDS_1652.
- NAD + 2-Phenyl-1,3-propanediol monocarbamate ⇌ NADH + H+ + 3-Carbamoyl-2-phenylpropionaldehyde in the cytosol. 2-phenyl-1,3-propanediol monocarbamate:NAD+ oxidoreductase (EC 1.1.1.1), encoded by FNED7-bin-9_CDS_1652 or FNED7-bin-9_CDS_1542 or FNED7-bin-9_CDS_2421.

Genes: FNED7-bin-9_CDS_2421, FNED7-bin-9_CDS_1652, FNED7-bin-9_CDS_1542